Oxidative Phosphorylation in Streptomyces xiamenensis
Subsystem of KBase model GCF_000993785.2, a genome-scale metabolic model of Streptomyces xiamenensis. It holds 8 reactions and 18 genes.
The model file names no subsystems; reactions are grouped by the subsystem or pathway that their identifiers have in BiGG, VMH, KEGG or MetaCyc, so a group may be only a fragment of its pathway.

reaction | equation | compartment | EC | gene rule | PMID
rxn10118_c0: hydrogenase (ubiquinone-8: 2 protons) | 2 H+ [cytosol] + H2 [cytosol] + Ubiquinone-8 [cytosol] → 2 H+ [extracellular space] + Ubiquinol-8 [cytosol] | several | 1.18.99.1 | SXIM_RS12820 and SXIM_RS15050 | -
rxn10126_c0: succinate dehyrdogenase | FADH2 + Ubiquinone-8 → FAD + H+ + Ubiquinol-8 | cytosol | - | (hisI and SXIM_RS16840 and SXIM_RS04775 and SXIM_RS16835) or SXIM_RS16850 or SXIM_RS16845 | -
rxn08976_c0: quinone reductase | NADH + H+ + 2-Demethylmenaquinone 8 → NAD + 2-Demethylmenaquinol 8 | cytosol | 1.6.5.2, 1.6.5.3 | SXIM_RS14575 and hutI | -
rxn10120_c0: Nitrate reductase (Ubiquinol-8) | 2 H+ [cytosol] + Nitrate [cytosol] + Ubiquinol-8 [cytosol] → H2O [cytosol] + 2 H+ [extracellular space] + Nitrite [cytosol] + Ubiquinone-8 [cytosol] | several | 1.7.99.4 | SXIM_RS06880 | -
rxn10121_c0: Nitrate reductase (Menaquinol-8) | 2 H+ [cytosol] + Nitrate [cytosol] + Menaquinol 8 [cytosol] ⇌ H2O [cytosol] + 2 H+ [extracellular space] + Nitrite [cytosol] + Menaquinone 8 [cytosol] | several | - | (SXIM_RS06935 and dnaG) or SXIM_RS06880 | -
rxn08971_c0: NADH dehydrogenase (menaquinone-8 & 0 protons) | NADH + H+ + Menaquinone 8 → NAD + Menaquinol 8 | cytosol | 1.6.5.3 | SXIM_RS14575 and hutI | -
rxn10806_c0: cytochrome oxidase bd (menaquinol-8: 2 protons) | 0.5 O2 [cytosol] + 2 H+ [cytosol] + Menaquinol 8 [cytosol] → H2O [cytosol] + 2 H+ [extracellular space] + Menaquinone 8 [cytosol] | several | - | SXIM_RS05230 or (SXIM_RS12820 and SXIM_RS15050) or SXIM_RS05235 or SXIM_RS12825 or SXIM_RS16850 or SXIM_RS04770 | -
rxn08557_c0: glycerol-3-phosphate dehydrogenase (menaquinone-8) | Glycerol-3-phosphate + Menaquinone 8 → Glycerone-phosphate + Menaquinol 8 | cytosol | 1.1.99.5 | prcB | -